One subsystem of iPfu, Genome-scale metabolic model of Pyrococcus furiosus Strain DSM 3638 (zhanglab/GEM-iPfu), a genome-scale metabolic model of an organism or community that the file does not name: 15 reactions and 14 genes.

1. Tryptophan synthase beta subunit (TrpB), EC 4.2.1.20, 4.2.1.122
   L-Serine (Ser-L) + Indole <=> H2O + L-Tryptophan (Trp-L)  (cytosol)
   Genes: PF1706 or PF1592
   Evidence: PMID 24835339, 26553994, 12435500, 21090805
   Note: "two tryptophan synthase beta-subunit paralogs have been reported in Thermococcus kodakarensis (pmid:24835339)"

2. L-Tryptophan:2-oxoglutarate aminotransferase (AroAT), EC 2.6.1.57
   2-Oxoglutarate (Akg) + L-Tryptophan (Trp-L) <=> L-Glutamic acid (Glu-L) + Indolepyruvate  (cytosol)
   Genes: PF0121
   Evidence: PMID 15803651

3. L-Phenylalanine:2-oxoglutarate aminotransferase (AroAT), EC 2.6.1.57
   2-Oxoglutarate (Akg) + L-Phenylalanine (Phe-L) <=> L-Glutamic acid (Glu-L) + Phenylpyruvate  (cytosol)
   Genes: PF0121
   Evidence: PMID 15803651

4. L-Tyrosine:2-oxoglutarate aminotransferase (AroAT), EC 2.6.1.57
   2-Oxoglutarate (Akg) + L-Tyrosine (Tyr-L) <=> L-Glutamic acid (Glu-L) + 3-(4-Hydroxyphenyl)pyruvate  (cytosol)
   Genes: PF0121
   Evidence: PMID 15803651

5. 4-Hydroxyphenylpyruvate ferredoxin oxidoreductase (IOR), EC 1.2.7.8
   Coenzyme A (CoA) + 2 Oxidized ferredoxin (2[4Fe-4S]) (Fdox) + 3-(4-Hydroxyphenyl)pyruvate <=> CO2 + 2 Proton (H+) + 2 Reduced ferredoxin (2[4Fe-4S]) (Fdred) + 4-Hydroxyphenylacetyl-CoA  (cytosol)
   Genes: PF0534 and (PF0845 or PF0533)
   Evidence: PMID 24163338

6. 3-(indol-3-yl)pyruvate ferredoxin oxidoreductase (IOR), EC 1.2.7.8
   Coenzyme A (CoA) + 2 Oxidized ferredoxin (2[4Fe-4S]) (Fdox) + Indolepyruvate <=> CO2 + 2 Proton (H+) + 2 Reduced ferredoxin (2[4Fe-4S]) (Fdred) + S-2-(indol-3-yl)acetyl-CoA  (cytosol)
   Genes: PF0534 and (PF0845 or PF0533)
   Evidence: PMID 24163338

7. Phenylpyruvate ferredoxin oxidoreductase (IOR), EC 1.2.7.8
   Coenzyme A (CoA) + 2 Oxidized ferredoxin (2[4Fe-4S]) (Fdox) + Phenylpyruvate <=> CO2 + 2 Proton (H+) + 2 Reduced ferredoxin (2[4Fe-4S]) (Fdred) + Phenylacetyl-CoA  (cytosol)
   Genes: PF0534 and (PF0845 or PF0533)
   Evidence: PMID 24163338

8. ADP-dependent Phenylacetate:CoA synthetase (ACS2-A, ACS5-A), EC 6.2.1.13
   ADP + Phosphate + Phenylacetyl-CoA => ATP + Coenzyme A (CoA) + Phenylacetic acid  (cytosol)
   Genes: PF1837 and (PF1838 or PF0532)
   Evidence: PMID 24669200

9. GDP-dependent Phenylacetate:CoA synthetase (ACS2-G, ACS5-G), EC 6.2.1.13
   Phosphate + GDP + Phenylacetyl-CoA => Coenzyme A (CoA) + GTP + Phenylacetic acid  (cytosol)
   Genes: PF1787 and (PF1838 or PF0532)
   Evidence: PMID 24669200

10. ADP-denpendent Indolylacetate:CoA synthetase (ACS2-A, ACS4-A), EC 6.2.1.13
   ADP + Phosphate + S-2-(indol-3-yl)acetyl-CoA => ATP + Coenzyme A (CoA) + Indole-3-acetate  (cytosol)
   Genes: PF1837 and (PF1085 or PF0532)
   Evidence: PMID 24669200

11. GDP-denpendent Indolylacetate:CoA synthetase (ACS2-G, ACS4-G), EC 6.2.1.13
   Phosphate + GDP + S-2-(indol-3-yl)acetyl-CoA => Coenzyme A (CoA) + GTP + Indole-3-acetate  (cytosol)
   Genes: PF1787 and (PF1085 or PF0532)
   Evidence: PMID 24669200

12. ADP-dependent (4-Hydroxyphenyl)acetate:CoA synthetase (ACS2-A, ACS5-A), EC 6.2.1.13
   ADP + Phosphate + 4-Hydroxyphenylacetyl-CoA => ATP + Coenzyme A (CoA) + 4-Hydroxyphenylacetate  (cytosol)
   Genes: PF1837 and (PF1838 or PF0532)
   Evidence: PMID 24669200

13. GDP-dependent (4-Hydroxyphenyl)acetate:CoA synthetase (ACS2-G, ACS5-G), EC 6.2.1.13
   Phosphate + GDP + 4-Hydroxyphenylacetyl-CoA => Coenzyme A (CoA) + GTP + 4-Hydroxyphenylacetate  (cytosol)
   Genes: PF1787 and (PF1838 or PF0532)
   Evidence: PMID 24669200

14. L-Tyrosine:tRNA(Tyr) ligase (AMP-forming), EC 6.1.1.1
   ATP + L-Tyrosine (Tyr-L) + tRNA(Tyr) <=> Diphosphate + AMP + L-Tyrosyl-tRNA(Tyr)  (cytosol)
   Genes: PF0862

15. L-Phenylalanine:tRNA(Ala) ligase (AMP-forming), EC 6.1.1.20
   ATP + L-Phenylalanine (Phe-L) + tRNA(Phe) <=> Diphosphate + AMP + L-Phenylalanyl-tRNA(Phe)  (cytosol)
   Genes: PF0990 and PF0989

Subsystem: "Aromatic amino acids metabolism, Tyrosine, Tryptophan and Phenylalanine Metabolism"